One subsystem of AGORA2 Acinetobacter baumannii AB 2007 16 27 01, a genome-scale metabolic model of Acinetobacter baumannii AB 2007 16 27 01, version 2.01: 36 reactions and 45 genes.

1. 3-hydroxyisobutyryl-CoA hydrolase, EC 3.1.2.4
   (S)-3-Hydroxyisobutyryl-CoA + H2O => 3-hydroxy-2-methylpropanoate + CoA + H+  (cytosol)
   Genes: B750_RS0101240 or B750_RS0104905
   MetaNetX MNXR32754

2. 3 hydroxyisobutyrate dehydrogenase, EC 1.1.1.31
   3-hydroxy-2-methylpropanoate + NAD+ => 2-methyl-3-oxopropanoate + H+ + NADH  (cytosol)
   Genes: B750_RS0104885 or (B750_RS0109185 or B750_RS0114430 or B750_RS0102720 or B750_RS0111075 or B750_RS0110680)
   MetaNetX MNXR2960

3. methylmalonate-semialdehyde dehydrogenase, EC 1.2.1.27
   2-methyl-3-oxopropanoate + CoA + NAD+ => CO2 + NADH + Propanoyl-CoA  (cytosol)
   Genes: B750_RS0112865 or B750_RS0104880
   MetaNetX MNXR3609

4. acyl-CoA dehydrogenase (Isobutiryl-CoA), EC 1.3.8.1
   2 isobutyryl-CoA(4-) + O2 => 2 2-Methylprop-2-enoyl-CoA + 2 H2O  (cytosol)
   Genes: B750_RS0102725 or B750_RS0111025 or B750_RS0104895 or B750_RS0107520 or B750_RS0111090
   MetaNetX MNXR428

5. 2-Methylpropanoyl-coa[c]:(acceptor) 2,3-oxidoreductase, EC 1.3.8.1, 1.3.8.7, 1.3.99.12
   FAD + isobutyryl-CoA(4-) <=> 2-Methylprop-2-enoyl-CoA + FADH2  (cytosol)
   Genes: B750_RS0103660
   MetaNetX MNXR81485

6. dihydroxy-acid dehydratase (2,3-dihydroxy-3-methylbutanoate), EC 4.2.1.9
   (R)-2,3-Dihydroxy-3-methylbutanoate => 3-methyl-2-oxobutanoate + H2O  (cytosol)
   Genes: 1221254.3.3476.peg
   MetaNetX MNXR68691

7. 3-methyl-2-oxobutanoate synthase, EC 2.3.3.13, 4.1.3.12
   3-Carboxy-3-hydroxy-4-methylpentanoate + CoA + H+ <=> 3-methyl-2-oxobutanoate + Acetyl-CoA + H2O  (cytosol)
   Genes: 1221254.3.2642.peg
   MetaNetX MNXR3135

8. Valine Transaminase, EC 2.6.1.42, 2.6.1.6
   2-Oxoglutarate + L-valine <=> 3-methyl-2-oxobutanoate + L-glutamate  (cytosol)
   Genes: 1221254.3.1364_18.peg
   KEGG R01214; MetaNetX MNXR96230

9. Isoleucine Transaminase, EC 2.6.1.42
   2-Oxoglutarate + L-isoleucine <=> 3-methyl-2-oxopentanoate + L-glutamate  (cytosol)
   Genes: 1221254.3.1364_18.peg
   Rhea 24804; KEGG R02199; MetaNetX MNXR96228

10. 2-oxoisovalerate dehydrogenase (acylating; 3-methyl-2-oxopentanoate), EC 1.2.1.25
   3-methyl-2-oxopentanoate + CoA + NAD+ => 2-methylbutanoyl-CoA(4-) + CO2 + NADH  (cytosol)
   MetaNetX MNXR79602

11. (S)-2-methylbutanoyl-coa[c]:acceptor 2,3-oxidoreductase, EC 1.3.8.1, 1.3.8.7, 1.3.99.12
   2-methylbutanoyl-CoA(4-) + FAD <=> 2-methylcrotonoyl-CoA(4-) + FADH2  (cytosol)
   Genes: B750_RS0103660
   MetaNetX MNXR81481

12. (S)-2-methylbutanoyl-CoA:oxygen 2,3-oxidoreductase, EC 1.3.8.1
   2 2-methylbutanoyl-CoA(4-) + O2 => 2 2-methylcrotonoyl-CoA(4-) + 2 H2O  (cytosol)
   Genes: (B750_RS0106510 or B750_RS0117960 or B750_RS0111365 or B750_RS0118740 or B750_RS0104935 or B750_RS0109575) or (B750_RS0111090 or B750_RS0107520 or B750_RS0111025 or B750_RS0104895 or B750_RS0102725)
   MetaNetX MNXR79601

13. Leucine Transaminase, EC 2.6.1.42, 2.6.1.6, 2.6.1.67
   2-Oxoglutarate + L-leucine <=> 4-methyl-2-oxopentanoate + L-glutamate  (cytosol)
   Genes: 1221254.3.1364_18.peg
   Rhea 18324; KEGG R01090; MetaNetX MNXR96229

14. 2-oxoisovalerate dehydrogenase (acylating; 4-methyl-2-oxopentaoate), EC 1.2.1.25
   4-methyl-2-oxopentanoate + CoA + NAD+ <=> CO2 + Isovaleryl-CoA + NADH  (cytosol)
   MetaNetX MNXR3955

15. 3-Methylbutanoyl-CoA:(acceptor) 2,3-oxidoreductase, EC 1.3.8.4
   FAD + Isovaleryl-CoA <=> 3-methylbut-2-enoyl-CoA(4-) + FADH2  (cytosol)
   Genes: B750_RS0111165
   MetaNetX MNXR81484

16. Methylcrotonyl-CoA carboxylase, EC 6.4.1.4
   3-methylbut-2-enoyl-CoA(4-) + ATP + Bicarbonate <=> trans-3-methylglutaconyl-CoA(5-) + ADP + H+ + phosphate  (cytosol)
   Genes: B750_RS0111150 or (B750_RS0111160 and unknown gene)
   MetaNetX MNXR3438

17. (S)-3-Hydroxy-3-methylglutaryl-CoA hydro-lyase, EC 4.2.1.18
   Hydroxymethylglutaryl-CoA <=> trans-3-methylglutaconyl-CoA(5-) + H2O  (cytosol)
   Genes: B750_RS0111155
   MetaNetX MNXR3519

18. (2R,3S)-3-methylmalate:NAD+ oxidoreductase
   D-erythro-3-Methylmalate + NAD+ => 2-Oxobutanoate + CO2 + NADH  (cytosol)
   Genes: 1221254.3.2698.peg

19. (S)-2-Aceto-2-hydroxybutanoate pyruvate-lyase (carboxylating), EC 2.2.1.6
   2-Oxobutanoate + Hydroxy ethyl Thiamin diphosphate <=> (S)-2-Aceto-2-hydroxybutanoate + Thiamine diphosphate  (cytosol)
   Genes: 1221254.3.2593_7.peg or 1221254.3.2594_6.peg
   MetaNetX MNXR79679

20. (S)-2-Aceto-2-hydroxybutanoate isomerase, EC 1.1.1.86, 5.4.99.3
   (S)-2-Aceto-2-hydroxybutanoate <=> (R)-3-Hydroxy-3-methyl-2-oxopentanoate  (cytosol)
   Genes: B750_RS0113330
   MetaNetX MNXR76597

21. (R)-2,3-Dihydroxy-3-methylpentanoate:NADP+ oxidoreductase, EC 1.1.1.86
   (R)-2,3-Dihydroxy-3-methylpentanoate + NADP+ <=> (R)-3-Hydroxy-3-methyl-2-oxopentanoate + H+ + NADPH  (cytosol)
   Genes: B750_RS0113330
   MetaNetX MNXR83171

22. ketol-acid reductoisomerase (2-Acetolactate), EC 1.1.1.86
   (S)-2-Aceto-2-hydroxybutanoate + H+ + NADPH <=> (R)-2,3-Dihydroxy-3-methylpentanoate + NADP+  (cytosol)
   Genes: 1221254.3.2592.peg

23. Dihydroxy-acid dehydratase (2,3-dihydroxy-3-methylpentanoate), EC 4.2.1.9
   (R)-2,3-Dihydroxy-3-methylpentanoate => 3-methyl-2-oxopentanoate + H2O  (cytosol)
   Genes: 1221254.3.3476.peg
   MetaNetX MNXR79704

24. pyruvatethiamin diphosphate acetaldehydetransferase, EC 2.2.1.6
   H+ + Pyruvate + Thiamine diphosphate => CO2 + Hydroxy ethyl Thiamin diphosphate  (cytosol)
   Genes: B750_RS0115670 or (B750_RS0113335 and B750_RS0113340) or B750_RS0117110
   MetaNetX MNXR73600

25. 2-Acetolactate pyruvate-lyase (carboxylating), EC 2.2.1.6
   (S)-2-Acetolactate + Thiamine diphosphate <=> Hydroxy ethyl Thiamin diphosphate + Pyruvate  (cytosol)
   Genes: 1221254.3.2593_7.peg or 1221254.3.2594_6.peg
   MetaNetX MNXR70454

26. Lipoamide synthase, EC 1.2.4.1
   S-Acetyldihydrolipoamide + Thiamine diphosphate => Hydroxy ethyl Thiamin diphosphate + lipoamide  (cytosol)
   Genes: B750_RS0117110
   MetaNetX MNXR79609

27. 3-isopropylmalate dehydrogenase (EC 1.1.1.85)
   3-Carboxy-2-hydroxy-4-methylpentanoate + NAD+ <=> 3-Carboxy-4-methyl-2-oxopentanoate + H+ + NADH  (cytosol)
   Genes: 1221254.3.2698.peg
   MetaNetX MNXR3132

28. 2-Oxo-4-methyl-3-carboxypentanoate decarboxylation, EC 1.1.1.85
   3-Carboxy-4-methyl-2-oxopentanoate + H+ => 4-methyl-2-oxopentanoate + CO2  (cytosol)
   MetaNetX MNXR3962

29. 3-isopropylmalate dehydratase, EC 4.2.1.33
   3-Carboxy-2-hydroxy-4-methylpentanoate <=> 2-Isopropylmaleate + H2O  (cytosol)
   Genes: 1221254.3.2700_16.peg or 1221254.3.2701_15.peg
   MetaNetX MNXR3134

30. 2-isopropylmalate hydratase, EC 4.2.1.33
   2-Isopropylmaleate + H2O <=> 3-Carboxy-3-hydroxy-4-methylpentanoate  (cytosol)
   Genes: 1221254.3.2700_16.peg or 1221254.3.2701_15.peg
   MetaNetX MNXR3133

31. ketol-acid reductoisomerase (2,3-dihydroxy-3-methylbutanoate), EC 1.1.1.86
   (R)-2,3-Dihydroxy-3-methylbutanoate + NADP+ <=> (S)-2-Acetolactate + H+ + NADPH  (cytosol)
   Genes: 1221254.3.2592.peg
   MetaNetX MNXR69294

32. (S)-2-Acetolactate isomerase, EC 5.4.99.3, 1.1.1.86
   (S)-2-Acetolactate <=> 2-Oxo-3-hydroxyisovalerate  (cytosol)
   Genes: 1221254.3.2592.peg
   MetaNetX MNXR74397

33. ketol-acid reductoisomerase (2,3-dihydroxy-3-methylbutanoate), EC 1.1.1.86
   (R)-2,3-Dihydroxy-3-methylbutanoate + NADP+ <=> 2-Oxo-3-hydroxyisovalerate + H+ + NADPH  (cytosol)
   Genes: 1221254.3.2592.peg
   MetaNetX MNXR74267

34. 2-Methylacetyl-CoA thiolase, EC 2.3.1.16
   2-methylacetoacetyl-CoA(4-) + CoA => Acetyl-CoA + Propanoyl-CoA  (cytosol)
   Genes: B750_RS0104160 or B750_RS0110630 or B750_RS0114435 or B750_RS0107880 or B750_RS0110675
   MetaNetX MNXR342

35. methylmalonate-semialdehyde dehydrogenase (malonic semialdehyde), EC 1.2.1.27
   CoA + 3-oxopropanoate + NAD+ => Acetyl-CoA + CO2 + NADH  (cytosol)
   Genes: B750_RS0104880 or B750_RS0112865
   MetaNetX MNXR3607

36. 3-oxoacid CoA-transferase (Succinyl-CoA: acetoacetate), EC 2.8.3.5
   Acetoacetate + Succinyl-CoA => Acetoacetyl-CoA + Succinate  (cytosol)

Genes: B750_RS0113330, B750_RS0103660, B750_RS0101240, B750_RS0104905, 1221254.3.2642.peg, 1221254.3.2593_7.peg, 1221254.3.2594_6.peg, B750_RS0115670, B750_RS0113335, B750_RS0113340, B750_RS0117110, B750_RS0106510, B750_RS0117960, B750_RS0111365, B750_RS0118740, B750_RS0104935, B750_RS0109575, B750_RS0111090, B750_RS0107520, B750_RS0111025, B750_RS0104895, B750_RS0102725, B750_RS0111165, 1221254.3.2592.peg, 1221254.3.3476.peg, B750_RS0104885, B750_RS0109185, B750_RS0114430, B750_RS0102720, B750_RS0111075, B750_RS0110680, 1221254.3.1364_18.peg, 1221254.3.2698.peg, 1221254.3.2700_16.peg, 1221254.3.2701_15.peg, B750_RS0104160, B750_RS0110630, B750_RS0114435, B750_RS0107880, B750_RS0110675, B750_RS0111150, B750_RS0111160, B750_RS0111155, B750_RS0112865, B750_RS0104880

Subsystem: Valine, leucine, and isoleucine metabolism